Cardiolipin Biosynthesis CL(i-15:0/i-15:0/i-16:0/i-18:0) (PW599972)

Organism: Bos taurus
Category: Metabolic
Propagated by homology from PW451786

Summary
Cardiolipin (CL) is an important component of the inner mitochondrial membrane where it constitutes about 20% of the total lipid composition. It is essential for the optimal function of numerous enzymes that are involved in mitochondrial energy metabolism (Wikipedia). Cardiolipin biosynthesis occurs mainly in the mitochondria, but there also exists an alternative synthesis route for CDP-diacylglycerol that takes place in the endoplasmic reticulum. This second route may supplement this pathway. All membrane-localized enzymes are coloured dark green in the image. First, dihydroxyacetone phosphate (or glycerone phosphate) from glycolysis is used by the cytosolic enzyme glycerol-3-phosphate dehydrogenase [NAD(+)] to synthesize sn-glycerol 3-phosphate. Second, the mitochondrial outer membrane enzyme glycerol-3-phosphate acyltransferase esterifies an acyl-group to the sn-1 position of sn-glycerol 3-phosphate to form 1-acyl-sn-glycerol 3-phosphate (lysophosphatidic acid or LPA). Third, the enzyme 1-acyl-sn-glycerol-3-phosphate acyltransferase converts LPA into phosphatidic acid (PA or 1,2-diacyl-sn-glycerol 3-phosphate) by esterifying an acyl-group to the sn-2 position of the glycerol backbone. PA is then transferred to the inner mitochondrial membrane to continue cardiolipin synthesis. Fourth, magnesium-dependent phosphatidate cytidylyltransferase catalyzes the conversion of PA into CDP-diacylglycerol. Fifth, CDP-diacylglycerol--glycerol-3-phosphate 3-phosphatidyltransferase synthesizes phosphatidylglycerophosphate (PGP). Sixth, phosphatidylglycerophosphatase and protein-tyrosine phosphatase dephosphorylates PGP to form phosphatidylglycerol (PG). Last, cardiolipin synthase catalyzes the synthesis of cardiolipin by transferring a phosphatidyl group from a second CDP-diacylglycerol to PG. It requires a divalent metal cation cofactor.

Proteins
Glycerol-3-phosphate dehydrogenase [NAD(+)], cytoplasmic (GPD1, Q5EA88); Glycerol-3-phosphate dehydrogenase [NAD(+)], cytoplasmic (GPD1, Q2HJE6); Phosphatidate cytidylyltransferase 2 (CDS2, A0JNC1); CDP-diacylglycerol--glycerol-3-phosphate 3-phosphatidyltransferase, mitochondrial (PGS1, Q2KJ28); Glycerol-3-phosphate acyltransferase; 1-Acyl-sn-glycerol-3-phosphate acyltransferase epsilon; Phosphatidylglycerophosphatase and protein-tyrosine phosphatase 1; Cardiolipin synthase

Genes in the diagram
GPAM, AGPAT4, PTPMT1, CRLS1

Metabolites
CDP-DG(i-15:0/i-15:0); CDP-DG(i-16:0/i-18:0); Coenzyme A; Cytidine monophosphate; Cytidine triphosphate; Dihydroxyacetone phosphate; Glycerol 3-phosphate; Hydrogen Ion; Isopentadecanoyl-CoA; LysoPA(i-15:0/0:0); NAD; NADH; PA(i-15:0/i-15:0); PG(16:0/16:0); Phosphate; Pyrophosphate; Water

Reactions among these elements
1. Dihydroxyacetone phosphate + NADH => Glycerol 3-phosphate + NAD; catalyst: Glycerol-3-phosphate dehydrogenase [NAD(+)], cytoplasmic (GPD1)
2. Isopentadecanoyl-CoA + Glycerol 3-phosphate => Coenzyme A + LysoPA(i-15:0/0:0); catalyst: Glycerol-3-phosphate acyltransferase